A KEGG organism pathway
Organism: Idiomarina sp. X4 (Prokaryotes > Bacteria > other Gammaproteobacteria > Idiomarina)
Projected from a reference pathway through KEGG orthologs, so not all of it need apply to this organism.

Reaction sequence 1:
1. Acetyl-[acyl-carrier protein] + Malonyl-[acyl-carrier protein] => Acetoacetyl-[acp]. Acetyl-[acyl-carrier protein] + Malonyl-[acyl-carrier protein] <=> Acetoacetyl-[acp] + CO2 + Acyl-carrier protein (R04355, EC 2.3.1.179, 2.3.1.41). Catalysed by 3-oxoacyl-[acyl-carrier-protein] synthase I: CWC33_01370, CWC33_05060; 3-oxoacyl-[acyl-carrier-protein] synthase II: CWC33_05045.
2. Acetoacetyl-[acp] => (3R)-3-Hydroxybutanoyl-[acyl-carrier protein]. (3R)-3-Hydroxybutanoyl-[acyl-carrier protein] + NADP+ <=> Acetoacetyl-[acp] + NADPH + H+ (R04533, EC 1.1.1.100). Catalysed by 3-oxoacyl-[acyl-carrier protein] reductase: fabG (CWC33_00515), CWC33_05050, CWC33_10415, fabG (CWC33_11635).
3. (3R)-3-Hydroxybutanoyl-[acyl-carrier protein] => But-2-enoyl-[acyl-carrier protein]. (3R)-3-Hydroxybutanoyl-[acyl-carrier protein] <=> But-2-enoyl-[acyl-carrier protein] + H2O (R04428, EC 4.2.1.59). Catalysed by 3-hydroxyacyl-[acyl-carrier protein] dehydratase / trans-2-decenoyl-[acyl-carrier protein] isomerase: CWC33_11900; 3-hydroxyacyl-[acyl-carrier-protein] dehydratase: fabZ (CWC33_00350).
4. But-2-enoyl-[acyl-carrier protein] => Butyryl-[acp]. Butyryl-[acp] + NAD+ <=> But-2-enoyl-[acyl-carrier protein] + NADH + H+ (R04429, EC 1.3.1.9). Catalysed by enoyl-[acyl-carrier protein] reductase / trans-2-enoyl-CoA reductase (NAD+): CWC33_01520.
5. Butyryl-[acp] + Malonyl-[acyl-carrier protein] => 3-Oxohexanoyl-[acp]. Butyryl-[acp] + Malonyl-[acyl-carrier protein] <=> 3-Oxohexanoyl-[acp] + CO2 + Acyl-carrier protein (R04952, EC 2.3.1.179, 2.3.1.41). Catalysed by 3-oxoacyl-[acyl-carrier-protein] synthase I: CWC33_01370, CWC33_05060; 3-oxoacyl-[acyl-carrier-protein] synthase II: CWC33_05045.
6. 3-Oxohexanoyl-[acp] => (3R)-3-Hydroxyhexanoyl-[acyl-carrier protein]. (3R)-3-Hydroxyhexanoyl-[acyl-carrier protein] + NADP+ <=> 3-Oxohexanoyl-[acp] + NADPH + H+ (R04953, EC 1.1.1.100). Catalysed by 3-oxoacyl-[acyl-carrier protein] reductase: fabG, CWC33_05050, CWC33_10415.
7. (3R)-3-Hydroxyhexanoyl-[acyl-carrier protein] => trans-Hex-2-enoyl-[acp]. (3R)-3-Hydroxyhexanoyl-[acyl-carrier protein] <=> trans-Hex-2-enoyl-[acp] + H2O (R04954, EC 4.2.1.59). Catalysed by 3-hydroxyacyl-[acyl-carrier protein] dehydratase / trans-2-decenoyl-[acyl-carrier protein] isomerase: CWC33_11900; 3-hydroxyacyl-[acyl-carrier-protein] dehydratase: fabZ.
8. trans-Hex-2-enoyl-[acp] => Hexanoyl-[acp]. Hexanoyl-[acp] + NAD+ <=> trans-Hex-2-enoyl-[acp] + NADH + H+ (R04955, EC 1.3.1.9). Catalysed by enoyl-[acyl-carrier protein] reductase / trans-2-enoyl-CoA reductase (NAD+): CWC33_01520.
9. Hexanoyl-[acp] + Malonyl-[acyl-carrier protein] => 3-Oxooctanoyl-[acp]. Hexanoyl-[acp] + Malonyl-[acyl-carrier protein] <=> 3-Oxooctanoyl-[acp] + CO2 + Acyl-carrier protein (R04957, EC 2.3.1.179, 2.3.1.41). Catalysed by 3-oxoacyl-[acyl-carrier-protein] synthase I: CWC33_01370, CWC33_05060; 3-oxoacyl-[acyl-carrier-protein] synthase II: CWC33_05045.
10. 3-Oxooctanoyl-[acp] => (3R)-3-Hydroxyoctanoyl-[acyl-carrier protein]. (3R)-3-Hydroxyoctanoyl-[acyl-carrier protein] + NADP+ <=> 3-Oxooctanoyl-[acp] + NADPH + H+ (R04536, EC 1.1.1.100). Catalysed by 3-oxoacyl-[acyl-carrier protein] reductase: fabG, CWC33_05050, CWC33_10415.
11. (3R)-3-Hydroxyoctanoyl-[acyl-carrier protein] => trans-Oct-2-enoyl-[acp]. (3R)-3-Hydroxyoctanoyl-[acyl-carrier protein] <=> trans-Oct-2-enoyl-[acp] + H2O (R04537, EC 4.2.1.59). Catalysed by 3-hydroxyacyl-[acyl-carrier protein] dehydratase / trans-2-decenoyl-[acyl-carrier protein] isomerase: CWC33_11900; 3-hydroxyacyl-[acyl-carrier-protein] dehydratase: fabZ.
12. trans-Oct-2-enoyl-[acp] => Octanoyl-[acp]. Octanoyl-[acp] + NAD+ <=> trans-Oct-2-enoyl-[acp] + NADH + H+ (R04958, EC 1.3.1.9). Catalysed by enoyl-[acyl-carrier protein] reductase / trans-2-enoyl-CoA reductase (NAD+): CWC33_01520.
13. Octanoyl-[acp] + Malonyl-[acyl-carrier protein] => 3-Oxodecanoyl-[acp]. Octanoyl-[acp] + Malonyl-[acyl-carrier protein] <=> 3-Oxodecanoyl-[acp] + CO2 + Acyl-carrier protein (R04960, EC 2.3.1.179, 2.3.1.41). Catalysed by 3-oxoacyl-[acyl-carrier-protein] synthase I: CWC33_01370, CWC33_05060; 3-oxoacyl-[acyl-carrier-protein] synthase II: CWC33_05045.
14. 3-Oxodecanoyl-[acp] => (3R)-3-Hydroxydecanoyl-[acyl-carrier protein]. (3R)-3-Hydroxydecanoyl-[acyl-carrier protein] + NADP+ <=> 3-Oxodecanoyl-[acp] + NADPH (R04534, EC 1.1.1.100). Catalysed by 3-oxoacyl-[acyl-carrier protein] reductase: fabG, CWC33_05050, CWC33_10415.
15. (3R)-3-Hydroxydecanoyl-[acyl-carrier protein] => trans-Dec-2-enoyl-[acp]. (3R)-3-Hydroxydecanoyl-[acyl-carrier protein] <=> trans-Dec-2-enoyl-[acp] + H2O (R04535, EC 4.2.1.59). Catalysed by 3-hydroxyacyl-[acyl-carrier protein] dehydratase / trans-2-decenoyl-[acyl-carrier protein] isomerase: CWC33_11900; 3-hydroxyacyl-[acyl-carrier-protein] dehydratase: fabZ.
16. trans-Dec-2-enoyl-[acp] => Decanoyl-[acp]. Decanoyl-[acp] + NAD+ <=> trans-Dec-2-enoyl-[acp] + NADH + H+ (R04961, EC 1.3.1.9). Catalysed by enoyl-[acyl-carrier protein] reductase / trans-2-enoyl-CoA reductase (NAD+): CWC33_01520.
17. Decanoyl-[acp] + Malonyl-[acyl-carrier protein] => 3-Oxododecanoyl-[acp]. Decanoyl-[acp] + Malonyl-[acyl-carrier protein] <=> 3-Oxododecanoyl-[acp] + CO2 + Acyl-carrier protein (R04963, EC 2.3.1.179, 2.3.1.41). Catalysed by 3-oxoacyl-[acyl-carrier-protein] synthase I: CWC33_01370, CWC33_05060; 3-oxoacyl-[acyl-carrier-protein] synthase II: CWC33_05045.
18. 3-Oxododecanoyl-[acp] => (3R)-3-Hydroxydodecanoyl-[acyl-carrier protein]. (3R)-3-Hydroxydodecanoyl-[acyl-carrier protein] + NADP+ <=> 3-Oxododecanoyl-[acp] + NADPH + H+ (R04964, EC 1.1.1.100). Catalysed by 3-oxoacyl-[acyl-carrier protein] reductase: fabG, CWC33_05050, CWC33_10415.
19. (3R)-3-Hydroxydodecanoyl-[acyl-carrier protein] => trans-Dodec-2-enoyl-[acp]. (3R)-3-Hydroxydodecanoyl-[acyl-carrier protein] <=> trans-Dodec-2-enoyl-[acp] + H2O (R04965, EC 4.2.1.59). Catalysed by 3-hydroxyacyl-[acyl-carrier protein] dehydratase / trans-2-decenoyl-[acyl-carrier protein] isomerase: CWC33_11900; 3-hydroxyacyl-[acyl-carrier-protein] dehydratase: fabZ.
20. trans-Dodec-2-enoyl-[acp] => Dodecanoyl-[acyl-carrier protein]. Dodecanoyl-[acyl-carrier protein] + NAD+ <=> trans-Dodec-2-enoyl-[acp] + NADH + H+ (R04724, EC 1.3.1.9). Catalysed by enoyl-[acyl-carrier protein] reductase / trans-2-enoyl-CoA reductase (NAD+): CWC33_01520.
21. Dodecanoyl-[acyl-carrier protein] + Malonyl-[acyl-carrier protein] => 3-Oxotetradecanoyl-[acp]. Dodecanoyl-[acyl-carrier protein] + Malonyl-[acyl-carrier protein] <=> 3-Oxotetradecanoyl-[acp] + CO2 + Acyl-carrier protein (R04726, EC 2.3.1.179, 2.3.1.41). Catalysed by 3-oxoacyl-[acyl-carrier-protein] synthase I: CWC33_01370, CWC33_05060; 3-oxoacyl-[acyl-carrier-protein] synthase II: CWC33_05045.
22. 3-Oxotetradecanoyl-[acp] => (3R)-3-Hydroxytetradecanoyl-[acyl-carrier protein]. (3R)-3-Hydroxytetradecanoyl-[acyl-carrier protein] + NADP+ <=> 3-Oxotetradecanoyl-[acp] + NADPH + H+ (R04566, EC 1.1.1.100). Catalysed by 3-oxoacyl-[acyl-carrier protein] reductase: fabG, CWC33_05050, CWC33_10415.
23. (3R)-3-Hydroxytetradecanoyl-[acyl-carrier protein] => trans-Tetradec-2-enoyl-[acp]. (3R)-3-Hydroxytetradecanoyl-[acyl-carrier protein] <=> trans-Tetradec-2-enoyl-[acp] + H2O (R04568, EC 4.2.1.59). Catalysed by 3-hydroxyacyl-[acyl-carrier protein] dehydratase / trans-2-decenoyl-[acyl-carrier protein] isomerase: CWC33_11900; 3-hydroxyacyl-[acyl-carrier-protein] dehydratase: fabZ.
24. trans-Tetradec-2-enoyl-[acp] => Tetradecanoyl-[acp]. Tetradecanoyl-[acp] + NAD+ <=> trans-Tetradec-2-enoyl-[acp] + NADH + H+ (R04966, EC 1.3.1.9). Catalysed by enoyl-[acyl-carrier protein] reductase / trans-2-enoyl-CoA reductase (NAD+): CWC33_01520.
25. Tetradecanoyl-[acp] + Malonyl-[acyl-carrier protein] => 3-Oxohexadecanoyl-[acp]. Tetradecanoyl-[acp] + Malonyl-[acyl-carrier protein] <=> 3-Oxohexadecanoyl-[acp] + CO2 + Acyl-carrier protein (R04968, EC 2.3.1.179, 2.3.1.41). Catalysed by 3-oxoacyl-[acyl-carrier-protein] synthase I: CWC33_01370, CWC33_05060; 3-oxoacyl-[acyl-carrier-protein] synthase II: CWC33_05045.
26. 3-Oxohexadecanoyl-[acp] => (3R)-3-Hydroxypalmitoyl-[acyl-carrier protein]. (3R)-3-Hydroxypalmitoyl-[acyl-carrier protein] + NADP+ <=> 3-Oxohexadecanoyl-[acp] + NADPH + H+ (R04543, EC 1.1.1.100). Catalysed by 3-oxoacyl-[acyl-carrier protein] reductase: fabG, CWC33_05050, CWC33_10415.
27. (3R)-3-Hydroxypalmitoyl-[acyl-carrier protein] => trans-Hexadec-2-enoyl-[acp]. (3R)-3-Hydroxypalmitoyl-[acyl-carrier protein] <=> trans-Hexadec-2-enoyl-[acp] + H2O (R04544, EC 4.2.1.59). Catalysed by 3-hydroxyacyl-[acyl-carrier protein] dehydratase / trans-2-decenoyl-[acyl-carrier protein] isomerase: CWC33_11900; 3-hydroxyacyl-[acyl-carrier-protein] dehydratase: fabZ.
28. trans-Hexadec-2-enoyl-[acp] => Hexadecanoyl-[acp]. Hexadecanoyl-[acp] + NAD+ <=> trans-Hexadec-2-enoyl-[acp] + NADH + H+ (R04969, EC 1.3.1.9). Catalysed by enoyl-[acyl-carrier protein] reductase / trans-2-enoyl-CoA reductase (NAD+): CWC33_01520.

Reaction sequence 2 (genes listed for only part of it):
1. Palmitoyl-CoA => trans-Hexadec-2-enoyl-CoA. Palmitoyl-CoA + FAD <=> trans-Hexadec-2-enoyl-CoA + FADH2 (R01279, EC 1.3.8.7, 1.3.99.-). Catalysed by acyl-CoA dehydrogenase: CWC33_10930; acyl-CoA dehydrogenase: CWC33_00795, fadE (CWC33_10245).
2. trans-Hexadec-2-enoyl-CoA <=> (S)-3-Hydroxyhexadecanoyl-CoA. (S)-3-Hydroxyhexadecanoyl-CoA <=> trans-Hexadec-2-enoyl-CoA + H2O (R04738, EC 4.2.1.17). Catalysed by 3-hydroxyacyl-CoA dehydrogenase / enoyl-CoA hydratase / 3-hydroxybutyryl-CoA epimerase: CWC33_01210; 3-hydroxyacyl-CoA dehydrogenase / enoyl-CoA hydratase / 3-hydroxybutyryl-CoA epimerase / enoyl-CoA isomerase: CWC33_05445.
3. (S)-3-Hydroxyhexadecanoyl-CoA <=> 3-Oxopalmitoyl-CoA. (S)-3-Hydroxyhexadecanoyl-CoA + NAD+ <=> 3-Oxopalmitoyl-CoA + NADH + H+ (R04737, EC 1.1.1.35). Catalysed by 3-hydroxyacyl-CoA dehydrogenase / enoyl-CoA hydratase / 3-hydroxybutyryl-CoA epimerase: CWC33_01210; 3-hydroxyacyl-CoA dehydrogenase / enoyl-CoA hydratase / 3-hydroxybutyryl-CoA epimerase / enoyl-CoA isomerase: CWC33_05445.
4. 3-Oxopalmitoyl-CoA <=> Tetradecanoyl-CoA + Acetyl-CoA. Tetradecanoyl-CoA + Acetyl-CoA <=> CoA + 3-Oxopalmitoyl-CoA (R03991, EC 2.3.1.16). Catalysed by acetyl-CoA acyltransferase: fadI (CWC33_01215), CWC33_05450.
5. Tetradecanoyl-CoA => trans-Tetradec-2-enoyl-CoA. Tetradecanoyl-CoA + FAD <=> trans-Tetradec-2-enoyl-CoA + FADH2 (R03990, EC 1.3.8.7, 1.3.99.-). Catalysed by acyl-CoA dehydrogenase: CWC33_10930; acyl-CoA dehydrogenase: CWC33_00795, fadE.
6. trans-Tetradec-2-enoyl-CoA <=> (S)-3-Hydroxytetradecanoyl-CoA. (S)-3-Hydroxytetradecanoyl-CoA <=> trans-Tetradec-2-enoyl-CoA + H2O (R04740, EC 4.2.1.17). Catalysed by 3-hydroxyacyl-CoA dehydrogenase / enoyl-CoA hydratase / 3-hydroxybutyryl-CoA epimerase: CWC33_01210; 3-hydroxyacyl-CoA dehydrogenase / enoyl-CoA hydratase / 3-hydroxybutyryl-CoA epimerase / enoyl-CoA isomerase: CWC33_05445.
7. (S)-3-Hydroxytetradecanoyl-CoA <=> 3-Oxotetradecanoyl-CoA. (S)-3-Hydroxytetradecanoyl-CoA + NAD+ <=> 3-Oxotetradecanoyl-CoA + NADH (R04739, EC 1.1.1.35). Catalysed by 3-hydroxyacyl-CoA dehydrogenase / enoyl-CoA hydratase / 3-hydroxybutyryl-CoA epimerase: CWC33_01210; 3-hydroxyacyl-CoA dehydrogenase / enoyl-CoA hydratase / 3-hydroxybutyryl-CoA epimerase / enoyl-CoA isomerase: CWC33_05445.
8. 3-Oxotetradecanoyl-CoA <=> Lauroyl-CoA + Acetyl-CoA. Lauroyl-CoA + Acetyl-CoA <=> CoA + 3-Oxotetradecanoyl-CoA (R03858, EC 2.3.1.16). Catalysed by acetyl-CoA acyltransferase: fadI, CWC33_05450.
9. Lauroyl-CoA => 2-trans-Dodecenoyl-CoA. Lauroyl-CoA + FAD <=> 2-trans-Dodecenoyl-CoA + FADH2 (R03857, EC 1.3.8.7, 1.3.99.-). Catalysed by acyl-CoA dehydrogenase: CWC33_10930; acyl-CoA dehydrogenase: CWC33_00795, fadE.
10. 2-trans-Dodecenoyl-CoA <=> (S)-3-Hydroxydodecanoyl-CoA. (S)-3-Hydroxydodecanoyl-CoA <=> 2-trans-Dodecenoyl-CoA + H2O (R04170, EC 4.2.1.17). Catalysed by 3-hydroxyacyl-CoA dehydrogenase / enoyl-CoA hydratase / 3-hydroxybutyryl-CoA epimerase: CWC33_01210; 3-hydroxyacyl-CoA dehydrogenase / enoyl-CoA hydratase / 3-hydroxybutyryl-CoA epimerase / enoyl-CoA isomerase: CWC33_05445.
11. (S)-3-Hydroxydodecanoyl-CoA <=> 3-Oxododecanoyl-CoA. (S)-3-Hydroxydodecanoyl-CoA + NAD+ <=> 3-Oxododecanoyl-CoA + NADH + H+ (R04741, EC 1.1.1.35). Catalysed by 3-hydroxyacyl-CoA dehydrogenase / enoyl-CoA hydratase / 3-hydroxybutyryl-CoA epimerase: CWC33_01210; 3-hydroxyacyl-CoA dehydrogenase / enoyl-CoA hydratase / 3-hydroxybutyryl-CoA epimerase / enoyl-CoA isomerase: CWC33_05445.
12. 3-Oxododecanoyl-CoA <=> Decanoyl-CoA + Acetyl-CoA. Decanoyl-CoA + Acetyl-CoA <=> CoA + 3-Oxododecanoyl-CoA (R04742, EC 2.3.1.16). Catalysed by acetyl-CoA acyltransferase: fadI, CWC33_05450.
13. Decanoyl-CoA => trans-Dec-2-enoyl-CoA. Decanoyl-CoA + FAD <=> trans-Dec-2-enoyl-CoA + FADH2 (R04754, EC 1.3.8.7, 1.3.99.-). Catalysed by acyl-CoA dehydrogenase: CWC33_10930; acyl-CoA dehydrogenase: CWC33_00795, fadE.
14. trans-Dec-2-enoyl-CoA <=> (S)-Hydroxydecanoyl-CoA. (S)-Hydroxydecanoyl-CoA <=> trans-Dec-2-enoyl-CoA + H2O (R04744, EC 4.2.1.17). Catalysed by 3-hydroxyacyl-CoA dehydrogenase / enoyl-CoA hydratase / 3-hydroxybutyryl-CoA epimerase: CWC33_01210; 3-hydroxyacyl-CoA dehydrogenase / enoyl-CoA hydratase / 3-hydroxybutyryl-CoA epimerase / enoyl-CoA isomerase: CWC33_05445.
15. (S)-Hydroxydecanoyl-CoA <=> 3-Oxodecanoyl-CoA. Reaction R04743. No gene is listed for this step.
16. 3-Oxodecanoyl-CoA <=> Octanoyl-CoA + Acetyl-CoA. Octanoyl-CoA + Acetyl-CoA <=> CoA + 3-Oxodecanoyl-CoA (R03778, EC 2.3.1.16). Catalysed by acetyl-CoA acyltransferase: fadI, CWC33_05450.
17. Octanoyl-CoA => trans-Oct-2-enoyl-CoA. Octanoyl-CoA + FAD <=> trans-Oct-2-enoyl-CoA + FADH2 (R03777, EC 1.3.8.7, 1.3.99.-). Catalysed by acyl-CoA dehydrogenase: CWC33_10930; acyl-CoA dehydrogenase: CWC33_00795, fadE.
18. trans-Oct-2-enoyl-CoA <=> (S)-3-Hydroxyoctanoyl-CoA. (S)-3-Hydroxyoctanoyl-CoA <=> trans-Oct-2-enoyl-CoA + H2O (R04746, EC 4.2.1.17). Catalysed by 3-hydroxyacyl-CoA dehydrogenase / enoyl-CoA hydratase / 3-hydroxybutyryl-CoA epimerase: CWC33_01210; 3-hydroxyacyl-CoA dehydrogenase / enoyl-CoA hydratase / 3-hydroxybutyryl-CoA epimerase / enoyl-CoA isomerase: CWC33_05445.
19. (S)-3-Hydroxyoctanoyl-CoA <=> 3-Oxooctanoyl-CoA. (S)-3-Hydroxyoctanoyl-CoA + NAD+ <=> 3-Oxooctanoyl-CoA + NADH + H+ (R04745, EC 1.1.1.35). Catalysed by 3-hydroxyacyl-CoA dehydrogenase / enoyl-CoA hydratase / 3-hydroxybutyryl-CoA epimerase: CWC33_01210; 3-hydroxyacyl-CoA dehydrogenase / enoyl-CoA hydratase / 3-hydroxybutyryl-CoA epimerase / enoyl-CoA isomerase: CWC33_05445.
20. 3-Oxooctanoyl-CoA <=> Hexanoyl-CoA + Acetyl-CoA. Hexanoyl-CoA + Acetyl-CoA <=> CoA + 3-Oxooctanoyl-CoA (R04747, EC 2.3.1.16). Catalysed by acetyl-CoA acyltransferase: fadI, CWC33_05450.
21. Hexanoyl-CoA => trans-Hex-2-enoyl-CoA. Hexanoyl-CoA + FAD <=> trans-Hex-2-enoyl-CoA + FADH2 (R04751, EC 1.3.8.7, 1.3.99.-). Catalysed by acyl-CoA dehydrogenase: CWC33_10930; acyl-CoA dehydrogenase: CWC33_00795, fadE.
22. trans-Hex-2-enoyl-CoA <=> (S)-Hydroxyhexanoyl-CoA. (S)-Hydroxyhexanoyl-CoA <=> trans-Hex-2-enoyl-CoA + H2O (R04749, EC 4.2.1.17). Catalysed by 3-hydroxyacyl-CoA dehydrogenase / enoyl-CoA hydratase / 3-hydroxybutyryl-CoA epimerase: CWC33_01210; 3-hydroxyacyl-CoA dehydrogenase / enoyl-CoA hydratase / 3-hydroxybutyryl-CoA epimerase / enoyl-CoA isomerase: CWC33_05445.
23. (S)-Hydroxyhexanoyl-CoA <=> 3-Oxohexanoyl-CoA. (S)-Hydroxyhexanoyl-CoA + NAD+ <=> 3-Oxohexanoyl-CoA + NADH + H+ (R04748, EC 1.1.1.35). Catalysed by 3-hydroxyacyl-CoA dehydrogenase / enoyl-CoA hydratase / 3-hydroxybutyryl-CoA epimerase: CWC33_01210; 3-hydroxyacyl-CoA dehydrogenase / enoyl-CoA hydratase / 3-hydroxybutyryl-CoA epimerase / enoyl-CoA isomerase: CWC33_05445.
24. 3-Oxohexanoyl-CoA <=> Butanoyl-CoA + Acetyl-CoA. Acetyl-CoA + Butanoyl-CoA <=> CoA + 3-Oxohexanoyl-CoA (R01177, EC 2.3.1.16, 2.3.1.9). Catalysed by acetyl-CoA C-acetyltransferase: CWC33_00545; acetyl-CoA acyltransferase: fadI, CWC33_05450.
25. Butanoyl-CoA <=> Crotonoyl-CoA. Butanoyl-CoA + FAD <=> FADH2 + Crotonoyl-CoA (R01175, EC 1.3.8.7, 1.3.99.-). Catalysed by acyl-CoA dehydrogenase: CWC33_10930; acyl-CoA dehydrogenase: CWC33_00795, fadE.
26. Crotonoyl-CoA <=> (S)-3-Hydroxybutanoyl-CoA. (S)-3-Hydroxybutanoyl-CoA <=> Crotonoyl-CoA + H2O (R03026, EC 4.2.1.17). Catalysed by 3-hydroxyacyl-CoA dehydrogenase / enoyl-CoA hydratase / 3-hydroxybutyryl-CoA epimerase: CWC33_01210; 3-hydroxyacyl-CoA dehydrogenase / enoyl-CoA hydratase / 3-hydroxybutyryl-CoA epimerase / enoyl-CoA isomerase: CWC33_05445.
27. (S)-3-Hydroxybutanoyl-CoA <=> Acetoacetyl-CoA. (S)-3-Hydroxybutanoyl-CoA + NAD+ <=> Acetoacetyl-CoA + NADH + H+ (R01975, EC 1.1.1.35). Catalysed by 3-hydroxyacyl-CoA dehydrogenase / enoyl-CoA hydratase / 3-hydroxybutyryl-CoA epimerase: CWC33_01210; 3-hydroxyacyl-CoA dehydrogenase / enoyl-CoA hydratase / 3-hydroxybutyryl-CoA epimerase / enoyl-CoA isomerase: CWC33_05445.
28. Acetoacetyl-CoA <=> Acetyl-CoA. 2 Acetyl-CoA <=> CoA + Acetoacetyl-CoA (R00238, EC 2.3.1.16, 2.3.1.9). Catalysed by acetyl-CoA C-acetyltransferase: CWC33_00545; acetyl-CoA acyltransferase: fadI, CWC33_05450.

Reaction sequence 3 (genes listed for only part of it):
1. Acetyl-CoA => Malonyl-CoA. ATP + Acetyl-CoA + HCO3- <=> ADP + Orthophosphate + Malonyl-CoA (R00742, EC 6.4.1.2). Catalysed by acetyl-CoA carboxylase, biotin carboxylase subunit: accC (CWC33_07280); acetyl-CoA carboxylase carboxyl transferase subunit alpha: CWC33_10125; acetyl-CoA carboxylase carboxyl transferase subunit beta: CWC33_01345; acetyl-CoA carboxylase biotin carboxyl carrier protein: CWC33_07285.
2. Malonyl-CoA => Malonyl-[acyl-carrier protein]. Malonyl-CoA + Acyl-carrier protein <=> CoA + Malonyl-[acyl-carrier protein] (R01626, EC 2.3.1.39). Catalysed by [acyl-carrier-protein] S-malonyltransferase: CWC33_04875, fabD (CWC33_11630).
3. From the substrate of step 1: Acetyl-CoA => Acetyl-[acyl-carrier protein]. Reaction R01624. No gene is listed for this step.
4. Acetyl-[acyl-carrier protein] + Malonyl-[acyl-carrier protein] => Acetoacetyl-[acp]. Reaction R04355 (CWC33_01370, CWC33_05060, CWC33_05045), as in step 1 of reaction sequence 1.
Alternative to steps 3-4: Acetyl-CoA + Malonyl-[acyl-carrier protein] => Acetoacetyl-[acp]. Acetyl-CoA + Malonyl-[acyl-carrier protein] <=> Acetoacetyl-[acp] + CoA + CO2 (R10707, EC 2.3.1.180). Catalysed by 3-oxoacyl-[acyl-carrier-protein] synthase III: CWC33_09295, CWC33_11625.

Further reactions:
Hexadecanoic acid => Palmitoyl-CoA. ATP + Hexadecanoic acid + CoA <=> AMP + Palmitoyl-CoA + Diphosphate (R01280, EC 6.2.1.3). Catalysed by long-chain-fatty-acid---CoA ligase: CWC33_09475, CWC33_10405.
Hexadecanoyl-[acp] => 3-Oxostearoyl-[acp]. Hexadecanoyl-[acp] + Malonyl-[acyl-carrier protein] <=> 3-Oxostearoyl-[acp] + Acyl-carrier protein + CO2 (R07762, EC 2.3.1.179, 2.3.1.41). Catalysed by 3-oxoacyl-[acyl-carrier-protein] synthase I: CWC33_01370, CWC33_05060; 3-oxoacyl-[acyl-carrier-protein] synthase II: CWC33_05045.
3-Oxostearoyl-[acp] => (3R)-3-Hydroxyoctadecanoyl-[acyl-carrier protein]. 3-Oxostearoyl-[acp] + NADPH + H+ <=> (3R)-3-Hydroxyoctadecanoyl-[acyl-carrier protein] + NADP+ (R07763, EC 1.1.1.100). Catalysed by 3-oxoacyl-[acyl-carrier protein] reductase: fabG, CWC33_05050, CWC33_10415.
(3R)-3-Hydroxyoctadecanoyl-[acyl-carrier protein] => (2E)-Octadecenoyl-[acp]. (3R)-3-Hydroxyoctadecanoyl-[acyl-carrier protein] <=> (2E)-Octadecenoyl-[acp] + H2O (R07764, EC 2.3.1.-, 4.2.1.-). Catalysed by 3-hydroxyacyl-[acyl-carrier-protein] dehydratase: fabZ.
Links Stearoyl-CoA and Oleoyl-CoA. Stearoyl-CoA + 2 Ferrocytochrome b5 + Oxygen + 2 H+ <=> Oleoyl-CoA + 2 Ferricytochrome b5 + 2 H2O (R02222, EC 1.14.19.1). Catalysed by stearoyl-CoA desaturase (Delta-9 desaturase): CWC33_04230.

This pathway is Fatty acid metabolism - Idiomarina sp. X4.
KEGG pathway idi01212
Class: Pathway map

Modules complete in this genome:
beta-Oxidation, acyl-CoA synthesis (M00086)
Fatty acid biosynthesis, initiation (M00082)
Fatty acid biosynthesis, elongation (M00083)
beta-Oxidation (M00087)
